One subsystem of iJR904 (JBEI/jqmm), a genome-scale metabolic model of Escherichia coli str. K-12 substr. MG1655: 3 reactions.

1. BiomassEcoli
   0.05 5 Methyltetrahydrofolate + 5e-05 Acetyl CoA + 0.488 L Alanine + 0.001 AMP + 0.281 L Arginine + 0.229 L Asparagine + 0.229 L Aspartate + 45.7318 ATP + 0.000129 Cardiolipin Ecoli + 6e-06 Coenzyme A + 0.126 CTP + 0.087 L Cysteine + 0.0247 dATP + 0.0254 dCTP + 0.0254 dGTP + 0.0247 dTTP + 1e-05 Flavin adenine dinucleotide oxidized + 0.25 L Glutamine + 0.25 L Glutamate + 0.582 Glycine + 0.154 glycogen + 0.203 GTP + 45.5608 H2O + 0.09 L Histidine + 0.276 L Isoleucine + 0.428 L Leucine + 0.0084 lipopolysaccharide Ecoli + 0.326 L Lysine + 0.146 L Methionine + 0.00215 Nicotinamide adenine dinucleotide + 5e-05 Nicotinamide adenine dinucleotide reduced + 0.00013 Nicotinamide adenine dinucleotide phosphate + 0.0004 Nicotinamide adenine dinucleotide phosphate reduced + 0.001935 Phosphatidylethanolamine ecoli + 0.0276 Peptidoglycan subunit of Escherichia coli + 0.000464 Phosphatidylglycerol Ecoli + 0.176 L Phenylalanine + 0.21 L Proline + 5.2e-05 phosphatidylserine Ecoli + 0.035 Putrescine + 0.205 L Serine + 0.007 Spermidine + 3e-06 Succinyl CoA + 0.241 L Threonine + 0.054 L Tryptophan + 0.131 L Tyrosine + 0.003 UDPglucose + 0.136 UTP + 0.402 L Valine => 45.5608 ADP + 45.5603 H + 45.5628 Phosphate + 0.7302 Diphosphate  (cytosol)

Boundary reactions, extracellular space, leaves the system: Acetate.

Boundary reactions, extracellular space, enters the system: D Glucose.

Subsystem: OUT